AGORA2 Escherichia coli 99 0839: Methionine and cysteine metabolism
Organism: Escherichia coli 99 0839
30 reactions and 41 genes.

1. homoserine O-succinyltransferase (HSST), EC 2.3.1.46
   L-homoserine + Succinyl-CoA -> Coenzyme A + O-Succinyl-L-homoserine  (cytosol)
   Genes: 1005432.3.4733.peg

2. O-succinylhomoserine lyase reversible (SHSL1r), EC 4.2.99.9
   L-cysteine + O-Succinyl-L-homoserine <-> L-cystathionine + proton + Succinate  (cytosol)
   Genes: BC42_RS02400 or WP_001301705.1

3. cystathionine b-lyase (CYSTL), EC 4.4.1.8
   L-cystathionine + Water -> L-homocysteine + Ammonium + Pyruvate  (cytosol)
   Genes: BC42_RS07060 or WP_001302355.1

4. Adenosylhomocysteinase (AHC), EC 3.3.1.1
   S-Adenosyl-L-homocysteine + Water <-> Adenosine + L-homocysteine  (cytosol)
   Genes: WP_000891621.1

5. Cystathionine Beta-Synthase (CYSTS), EC 4.2.1.22
   L-homocysteine + L-serine -> L-cystathionine + Water  (cytosol)
   Genes: 1005432.3.3141_5.peg or 1005432.3.3147_7.peg

6. Methionine Synthase (METS), EC 2.1.1.13
   5-Methyltetrahydrofolate + L-homocysteine -> proton + L-methionine + 5,6,7,8-Tetrahydrofolate  (cytosol)
   Genes: 1005432.3.4739.peg

7. Methionine Adenosyltransferase (METAT), EC 2.5.1.6
   ATP + Water + L-methionine -> S-Adenosyl-L-methionine + hydrogenphosphate + Diphosphate  (cytosol)
   Genes: BC42_RS01395

8. Methyltransferase (5MTHCYST), EC 2.1.1.-
   5 Methyltetrahydropteroyltri L glutamate + S-Adenosyl-L-homocysteine + proton <-> S-Adenosyl-L-methionine + Tetrahydropteroyltri L glutamate  (cytosol)
   Genes: BC42_RS02930 or WP_000153906.1

9. S-adenosyl-L-methionine:(S)-coclaurine-N-methyltransferase (AMETCMT)
   S-Adenosyl-L-methionine + (S)-Coclaurine <-> S-Adenosyl-L-homocysteine + proton + (S)-N-Methylcoclaurine  (cytosol)
   Genes: BC42_RS14575 or WP_001286577.1

10. S-adenosylhomocysteine nucleosidase reversible (AHCYSNS_r), EC 3.2.2.9
   S-Adenosyl-L-homocysteine + Water <-> Adenine + S-Ribosyl-L-homocysteine  (cytosol)
   Genes: BC42_RS22220 and BC42_RS22220

11. S-ribosylhomocysteine cleavage enzyme (RHCCE), EC 4.4.1.21
   S-Ribosyl-L-homocysteine -> 4,5-dihydroxy-2,3-pentanedione + L-homocysteine  (cytosol)
   Genes: BC42_RS08360 or WP_001130215.1

12. 5 methyltetrahydropteroyltriglutamate homocysteine S methyltransferase (MTHPTGHM), EC 2.1.1.14
   5 Methyltetrahydropteroyltri L glutamate + L-homocysteine -> L-methionine + Tetrahydropteroyltri L glutamate  (cytosol)
   Genes: 1005432.3.4580_18.peg

13. methionine g lyase (METGL), EC 4.4.1.11
   Water + L-methionine -> 2-Oxobutanoate + Methanethiol + Ammonium  (cytosol)
   Genes: BC42_RS12370

14. O-succinylhomoserine lyase (elimination), reversible (SHSL4r), EC 4.2.99.9
   Water + O-Succinyl-L-homoserine <-> 2-Oxobutanoate + proton + Ammonium + Succinate  (cytosol)
   Genes: WP_001301705.1 or BC42_RS02400

15. L-methionine methanethiol-lyase (METML)
   L-methionine <-> 2-Aminobut-2-enoate + Methanethiol  (cytosol)
   Genes: BC42_RS12370

16. L-methionine-S-oxide reductase, reversible (METSOXR1r), EC 1.8.4.13, 1.8.4.14
   L-Methionine Sulfoxide + Reduced thioredoxin <-> Water + L-methionine + Oxidized thioredoxin  (cytosol)
   Genes: BC42_RS00885

17. cysteine synthase (Thiosulfate) (CYSS3r), EC 2.5.1.47
   O-Acetyl-L-serine + Reduced thioredoxin + thiosulfate(2-) <-> Acetate + L-cysteine + proton + Sulfite + Oxidized thioredoxin  (cytosol)
   Genes: BC42_RS09510

18. Cysteine Desulfhydrase (CYSDS), EC 4.4.1.1
   L-cysteine + Water -> Hydrogen sulfide + Ammonium + Pyruvate  (cytosol)
   Genes: WP_001302355.1 or BC42_RS07060

19. cysteine synthase (CYSS), EC 2.5.1.47
   O-Acetyl-L-serine + Hydrogen sulfide -> Acetate + L-cysteine + proton  (cytosol)
   Genes: 1005432.3.3141_5.peg or 1005432.3.3147_7.peg

20. Cysteine Transaminase (CYSTA), EC 2.6.1.1, 2.6.1.3
   2-Oxoglutarate + L-cysteine <-> L-glutamate + 3-mercaptopyruvate  (cytosol)
   Genes: WP_000612040.1

21. 2-keto-4-methylthiobutyrate transamination (UNK3), EC 2.6.1.5, 2.6.1.57
   2-keto-4-methylthiobutyrate + L-glutamate -> 2-Oxoglutarate + L-methionine  (cytosol)
   Genes: BC42_RS19935

22. 3-Mercaptopyruvate:Cyanide Sulfurtransferase (HMR_6515), EC 2.8.1.2
   3-mercaptopyruvate + Sulfite -> Pyruvate + thiosulfate(2-)  (cytosol)
   Genes: WP_000951221.1 or BC42_RS19025

23. 3-sulfolactate bisulfite-lyase (SLBSL)
   3-Sulfolactate <-> proton + Pyruvate + Sulfite  (cytosol)
   Genes: BC42_RS13965 or WP_001237796.1

24. 3-Mercaptolactate:NAD+ Oxidoreductase (MCLOR), EC 1.1.1.27
   3-Mercaptolactate + Nicotinamide adenine dinucleotide <-> proton + 3-mercaptopyruvate + Nicotinamide adenine dinucleotide - reduced  (cytosol)
   Genes: BC42_RS04185

25. 3-Mercaptopyruvate Sulfurtransferase (MCPST), EC 2.8.1.2
   hydrogen cyanide + 3-mercaptopyruvate -> proton + Pyruvate + thiocyanate  (cytosol)
   Genes: BC42_RS19025 or WP_000951221.1

26. O-Acetyl-L-homoserine succinate-lyase (adding cysteine) (METB1), EC 2.5.1.48
   O-Acetyl-L-homoserine + L-cysteine -> Acetate + L-cystathionine + proton  (cytosol)
   Genes: 1005432.3.4701.peg

27. S-adenosyl-L-methionine:S-adenosyl-L-methionine 3-amino-3-carboxypropyltransferase (AMTH3A3CPT)
   3 S-Adenosyl-L-methionine <-> 3 5-Methylthioadenosine + 4 proton + Nicotianamine  (cytosol)
   Genes: BC42_RS09510

28. RE3009C
   Phosphoadenosine phosphosulfate + Reduced thioredoxin -> 2 proton + adenosine 3,5-bismonophosphate(4-) + Sulfite + Oxidized thioredoxin  (cytosol)
   Genes: (unknown gene and BC42_RS08010) or (WP_000526515.1 or WP_000534648.1 or WP_000213028.1)

29. Serine acetyltransferase (EC 2.3.1.30) (SERATi)
   Acetyl-CoA + L-serine -> O-Acetyl-L-serine + Coenzyme A  (cytosol)
   Genes: 1005432.3.2434_1.peg or 1005432.3.4315_1.peg or 1005432.3.513_4.peg

30. L-Serine Ammonia-Lyase Ec:4.3.1.17 (r0060)
   L-serine -> Ammonium + Pyruvate  (cytosol)
   Genes: (WP_000622103.1 or WP_000624305.1) or ((BC42_RS07825 or BC42_RS06570 or BC42_RS13140) and (BC42_RS06570 or BC42_RS13140 or BC42_RS07825))

Genes: BC42_RS02930, WP_000153906.1, WP_000891621.1, BC42_RS22220, BC42_RS14575, WP_001286577.1, BC42_RS09510, WP_001302355.1, BC42_RS07060, 1005432.3.3141_5.peg, 1005432.3.3147_7.peg, WP_000612040.1, WP_000951221.1, BC42_RS19025, 1005432.3.4733.peg, BC42_RS04185, BC42_RS01395, 1005432.3.4701.peg, BC42_RS12370, 1005432.3.4739.peg, BC42_RS00885, 1005432.3.4580_18.peg, BC42_RS08010, WP_000526515.1, WP_000534648.1, WP_000213028.1, BC42_RS08360, WP_001130215.1, 1005432.3.2434_1.peg, 1005432.3.4315_1.peg, 1005432.3.513_4.peg, BC42_RS02400, WP_001301705.1, BC42_RS13965, WP_001237796.1, BC42_RS19935, WP_000622103.1, WP_000624305.1, BC42_RS07825, BC42_RS06570, BC42_RS13140